Pyrimidine metabolism in an organism or community that the file does not name
Subsystem of bin12.fa_assembly.RAST.mdl (vicru93/Community-scale-metabolic-modelling-in-AD), a genome-scale metabolic model of an organism or community that the file does not name. It holds 24 reactions and 38 genes.
The model file names no subsystems; reactions are grouped by the subsystem or pathway that their identifiers have in BiGG, VMH, KEGG or MetaCyc, so a group may be only a fragment of its pathway.

1. ATP:CMP phosphotransferase (rxn00364_c0), EC 2.7.4.14, 2.7.4.25
   ATP + CMP + H+ <=> ADP + CDP  (cytosol)
   Genes: bin12.fa_assembly.RAST.CDS.2651 and bin12.fa_assembly.RAST.CDS.2651_mRNA

2. ATP:CDP phosphotransferase (rxn00409_c0), EC 2.7.4.6
   ATP + CDP => ADP + CTP  (cytosol)

3. CTP aminohydrolase (rxn00407_c0), EC 3.5.4.13
   H2O + CTP + H+ => NH3 + UTP  (cytosol)
   Genes: bin12.fa_assembly.RAST.CDS.2675_mRNA and bin12.fa_assembly.RAST.CDS.2675

4. Uridine triphosphate pyrophosphohydrolase (rxn00463_c0), EC 3.6.1.19, 3.6.1.8
   H2O + UTP => PPi + 2 H+ + UMP  (cytosol)
   Genes: bin12.fa_assembly.RAST.CDS.1723_mRNA and bin12.fa_assembly.RAST.CDS.2992_mRNA and bin12.fa_assembly.RAST.CDS.2992 and bin12.fa_assembly.RAST.CDS.1723

5. ATP:UMP phosphotransferase (rxn00119_c0), EC 2.7.4.22, 2.7.4.14, 2.7.4.4
   ATP + H+ + UMP <=> ADP + UDP  (cytosol)
   Genes: bin12.fa_assembly.RAST.CDS.3344 and bin12.fa_assembly.RAST.CDS.1470

6. UTP:ammonia ligase(ADP-forming) (rxn00410_c0), EC 6.3.4.2
   ATP + NH3 + UTP => ADP + Phosphate + CTP + 2 H+  (cytosol)

7. CTP diphosphohydrolase (diphosphate-forming) (rxn00367_c0), EC 3.6.1.-, 3.6.1.65, 3.6.1.8
   H2O + CTP => PPi + CMP + 2 H+  (cytosol)
   Genes: bin12.fa_assembly.RAST.CDS.1723_mRNA and bin12.fa_assembly.RAST.CDS.2992_mRNA and bin12.fa_assembly.RAST.CDS.2992 and bin12.fa_assembly.RAST.CDS.1723

8. 2'-Deoxyuridine 5'-triphosphate:oxydized-thioredoxin 2'-oxidoreductase (rxn05235_c0), EC 1.17.4.2
   CTP + trdrd => H2O + dCTP + trdox  (cytosol)

9. dCTP aminohydrolase (rxn01672_c0), EC 3.5.4.13
   H2O + H+ + dCTP => NH3 + dUTP  (cytosol)
   Genes: bin12.fa_assembly.RAST.CDS.2675_mRNA and bin12.fa_assembly.RAST.CDS.2675

10. dUTP nucleotidohydrolase (rxn01519_c0), EC 3.6.1.19, 3.6.1.23
   H2O + dUTP => PPi + 2 H+ + dUMP  (cytosol)
   Genes: bin12.fa_assembly.RAST.CDS.3518 and bin12.fa_assembly.RAST.CDS.3518_mRNA

11. 5,10-Methylenetetrahydrofolate:dUMP C-methyltransferase (rxn01520_c0), EC 2.1.1.45
   5-10-Methylenetetrahydrofolate + dUMP => dTMP + Dihydrofolate  (cytosol)
   Genes: bin12.fa_assembly.RAST.CDS.1160_mRNA and bin12.fa_assembly.RAST.CDS.1160

12. ATP:dTMP phosphotransferase (rxn01513_c0), EC 2.7.4.13, 2.7.4.12, 2.7.4.9
   ATP + H+ + dTMP => ADP + dTDP  (cytosol)

13. ATP:dTDP phosphotransferase (rxn01512_c0), EC 2.7.4.6
   ATP + dTDP => ADP + TTP  (cytosol)

14. NADPH:oxidized-thioredoxin oxidoreductase (rxn05289_c0), EC 1.6.4.5, 1.8.1.9
   NADPH + H+ + trdox <=> NADP + trdrd  (cytosol)
   Genes: bin12.fa_assembly.RAST.CDS.2697 and bin12.fa_assembly.RAST.CDS.2697_mRNA and bin12.fa_assembly.RAST.CDS.681_mRNA and bin12.fa_assembly.RAST.CDS.681

15. ATP:dCMP phosphotransferase (rxn01219_c0), EC 2.7.4.14, 2.7.4.25
   ATP + H+ + dCMP <=> ADP + dCDP  (cytosol)
   Genes: bin12.fa_assembly.RAST.CDS.2651 and bin12.fa_assembly.RAST.CDS.2651_mRNA

16. dCMP aminohydrolase (rxn01217_c0), EC 3.5.4.12
   H2O + H+ + dCMP => NH3 + dUMP  (cytosol)
   Genes: bin12.fa_assembly.RAST.CDS.2196_mRNA and bin12.fa_assembly.RAST.CDS.2196 and bin12.fa_assembly.RAST.CDS.2137 and bin12.fa_assembly.RAST.CDS.2137_mRNA

17. ATP:deoxyuridine 5'-phosphotransferase (rxn01518_c0), EC 2.7.1.21
   ATP + Deoxyuridine => ADP + H+ + dUMP  (cytosol)
   Genes: bin12.fa_assembly.RAST.CDS.2627 and bin12.fa_assembly.RAST.CDS.2627_mRNA

18. Carbamoyl-phosphate:L-aspartate carbamoyltransferase (rxn01018_c0), EC 2.1.3.2
   L-Aspartate + Carbamoylphosphate => Phosphate + H+ + N-Carbamoyl-L-aspartate  (cytosol)
   Genes: (bin12.fa_assembly.RAST.CDS.900 and bin12.fa_assembly.RAST.CDS.3334_mRNA and bin12.fa_assembly.RAST.CDS.900_mRNA and bin12.fa_assembly.RAST.CDS.3334) or (bin12.fa_assembly.RAST.CDS.899_mRNA and bin12.fa_assembly.RAST.CDS.899)

19. (S)-Dihydroorotate amidohydrolase (rxn01465_c0), EC 3.5.2.3
   H+ + N-Carbamoyl-L-aspartate => H2O + S-Dihydroorotate  (cytosol)

20. (S)-dihydroorotate:NAD+ oxidoreductase (rxn01361_c0), EC 1.3.3.2, 1.3.1.14
   NAD + S-Dihydroorotate <=> NADH + H+ + Orotate  (cytosol)
   Genes: bin12.fa_assembly.RAST.CDS.1570 and bin12.fa_assembly.RAST.CDS.1570_mRNA

21. Orotidine-5'-phosphate:diphosphate phospho-alpha-D-ribosyl-transferase (rxn01362_c0), EC 2.4.2.10
   PRPP + Orotate => PPi + H+ + Orotidylic acid  (cytosol)
   Genes: bin12.fa_assembly.RAST.CDS.2623 and bin12.fa_assembly.RAST.CDS.3497_mRNA and bin12.fa_assembly.RAST.CDS.3064 and bin12.fa_assembly.RAST.CDS.3064_mRNA and bin12.fa_assembly.RAST.CDS.2623_mRNA and bin12.fa_assembly.RAST.CDS.3497

22. orotidine-5'-phosphate carboxy-lyase (UMP-forming) (rxn00710_c0), EC 4.1.1.23
   H+ + Orotidylic acid => CO2 + UMP  (cytosol)

23. ATP:thymidine 5'-phosphotransferase (rxn01143_c0), EC 2.7.1.21
   ATP + Thymidine => ADP + H+ + dTMP  (cytosol)
   Genes: bin12.fa_assembly.RAST.CDS.2627 and bin12.fa_assembly.RAST.CDS.2627_mRNA

24. ATP:UDP phosphotransferase (rxn00117_c0), EC 2.7.4.6
   ATP + UDP => ADP + UTP  (cytosol)